Cardiolipin Biosynthesis CL(16:1(9Z)/16:0/16:0/22:5(7Z,10Z,13Z,16Z,19Z)) (SMP0283885)

Organism: Mus musculus
Category: Metabolite Pathway / Metabolic

Summary:
Cardiolipin (CL) is an important component of the inner mitochondrial membrane where it constitutes about 20% of the total lipid composition. It is essential for the optimal function of numerous enzymes that are involved in mitochondrial energy metabolism (Wikipedia). Cardiolipin biosynthesis occurs mainly in the mitochondria, but there also exists an alternative synthesis route for CDP-diacylglycerol that takes place in the endoplasmic reticulum. This second route may supplement this pathway. All membrane-localized enzymes are coloured dark green in the image. First, dihydroxyacetone phosphate (or glycerone phosphate) from glycolysis is used by the cytosolic enzyme glycerol-3-phosphate dehydrogenase [NAD(+)] to synthesize sn-glycerol 3-phosphate. Second, the mitochondrial outer membrane enzyme glycerol-3-phosphate acyltransferase esterifies an acyl-group to the sn-1 position of sn-glycerol 3-phosphate to form 1-acyl-sn-glycerol 3-phosphate (lysophosphatidic acid or LPA). Third, the enzyme 1-acyl-sn-glycerol-3-phosphate acyltransferase converts LPA into phosphatidic acid (PA or 1,2-diacyl-sn-glycerol 3-phosphate) by esterifying an acyl-group to the sn-2 position of the glycerol backbone. PA is then transferred to the inner mitochondrial membrane to continue cardiolipin synthesis. Fourth, magnesium-dependent phosphatidate cytidylyltransferase catalyzes the conversion of PA into CDP-diacylglycerol. Fifth, CDP-diacylglycerol--glycerol-3-phosphate 3-phosphatidyltransferase synthesizes phosphatidylglycerophosphate (PGP). Sixth, phosphatidylglycerophosphatase and protein-tyrosine phosphatase dephosphorylates PGP to form phosphatidylglycerol (PG). Last, cardiolipin synthase catalyzes the synthesis of cardiolipin by transferring a phosphatidyl group from a second CDP-diacylglycerol to PG. It requires a divalent metal cation cofactor.

References:
PMID 3027100, PMID 3755721, PMID 3015943, PMID 1721057, PMID 16682971, PMID 16141072